AGORA2 Escherichia coli P0299917 8: Exchange/demand reaction
Organism: Escherichia coli P0299917 8
576 reactions and 106 genes.

- ATP + Water => ADP + proton + hydrogenphosphate in the cytosol. Demand for ATP, Cytosolic, no gene assigned.
- => DNA replication in the cytosol. DNA replication, encoded by ECP02999178_RS23520 and ECP02999178_RS24245 and ECP02999178_RS09685 and ECP02999178_RS05635 and ECP02999178_RS23535 and ECP02999178_RS10485 and ECP02999178_RS20110 and ECP02999178_RS16665 and unknown gene and ECP02999178_RS06400 and unknown genes and (ECP02999178_RS01540 or ECP02999178_RS01545 or ECP02999178_RS25540 or ECP02999178_RS00625) and ECP02999178_RS23530 and ECP02999178_RS03730 and unknown genes and ECP02999178_RS20300 and ECP02999178_RS15835 and ECP02999178_RS20030 and ECP02999178_RS24885.
- => Protein biosynthesis in the cytosol. Protein biosynthesis, encoded by ECP02999178_RS22730 and ECP02999178_RS26265 and ECP02999178_RS01855 and ECP02999178_RS26590 and unknown gene and ECP02999178_RS06410 and ECP02999178_RS01895 and ECP02999178_RS20940 and ECP02999178_RS02910 and ECP02999178_RS01830 and ECP02999178_RS03655 and ECP02999178_RS17165 and ECP02999178_RS01860 and ECP02999178_RS01835 and ECP02999178_RS22725 and ECP02999178_RS01925 and ECP02999178_RS02925 and ECP02999178_RS25130 and ECP02999178_RS21410 and ECP02999178_RS01920 and ECP02999178_RS20295 and ECP02999178_RS20835 and ECP02999178_RS17675 and ECP02999178_RS01845 and ECP02999178_RS17660 and (ECP02999178_RS04480 or ECP02999178_RS01940) and ECP02999178_RS01930 and ECP02999178_RS01910 and ECP02999178_RS01900 and ECP02999178_RS08025 and ECP02999178_RS23540 and ECP02999178_RS23165 and ECP02999178_RS01965 and ECP02999178_RS01875 and ECP02999178_RS12745 and ECP02999178_RS16595 and ECP02999178_RS01840 and ECP02999178_RS01850 and ECP02999178_RS13165 and ECP02999178_RS01950 and ECP02999178_RS25125 and ECP02999178_RS21130 and ECP02999178_RS09635 and ECP02999178_RS14020 and (ECP02999178_RS24890 or ECP02999178_RS04485) and (ECP02999178_RS25890 or ECP02999178_RS19175) and ECP02999178_RS01865 and ECP02999178_RS13960 and ECP02999178_RS01880 and ECP02999178_RS21630 and ECP02999178_RS20935 and ECP02999178_RS01955 and ECP02999178_RS18015 and ECP02999178_RS13170 and ECP02999178_RS13180 and unknown gene and ECP02999178_RS05880 and ECP02999178_RS26260 and (ECP02999178_RS02000 or ECP02999178_RS29655) and ECP02999178_RS01870 and ECP02999178_RS01915 and ECP02999178_RS21135 and ECP02999178_RS01885 and unknown gene and ECP02999178_RS23160 and ECP02999178_RS13150 and ECP02999178_RS08430 and unknown gene and ECP02999178_RS15240 and ECP02999178_RS25135 and ECP02999178_RS01890 and ECP02999178_RS13155 and ECP02999178_RS01945 and ECP02999178_RS21415 and ECP02999178_RS26250 and ECP02999178_RS01905 and ECP02999178_RS03750.
- => RNA transcription in the cytosol. RNA transcription, encoded by ECP02999178_RS25140 and unknown gene and ECP02999178_RS01960 and ECP02999178_RS20250 and ECP02999178_RS25145 and ECP02999178_RS20305 and ECP02999178_RS17450 and unknown gene and ECP02999178_RS20855 and ECP02999178_RS17665 and ECP02999178_RS23545 and unknown gene and ECP02999178_RS16280.
Boundary reactions, cytosol, leaves the system: 4-Hydroxy-benzyl alcohol; 5-deoxyribose; 5-Methylthio-D-ribose; S-Adenosyl-4-methylthio-2-oxobutanoate; glycolaldehyde; Hydroquinone; Sodium; Biotin; 5-Deoxyadenosine; glycine betaine; KDO(2)-lipid IV(A) with laurate; [ThiS protein].
Boundary reactions, cytosol, both ways: 4,5-dihydroxy-2,3-pentanedione; Produced biomass; Peptidoglycan polymer (n-1 subunits); 5,6-Dimethylbenzimidazole; Sulfur; Thiocarboxy-[ThiS protein].
Boundary reactions, extracellular space, both ways: 1,5-Diaminopentane; 1-hydroxy S-ibuprofen; 1-hydroxy S-ibuprofen-glucuronide; 1-OH-midazolam-glucuronide; 1-OH-midazolam; 2-Dehydro-3-deoxy-D-gluconate; 2-Demethylmenaquinone 8; 2-hydroxy-atorvastatin-acid / ortho-hydroxy-atorvastatin acid; 2-hydroxy-atorvastatin-acyl-glucuronide; 2-hydroxy-atorvastatin-lactone / ortho-hydroxy-atorvastatin lactone; 2-hydroxy-atorvastatin-lactone-glucuronide; 2-hydroxy-S-ibuprofen; 2-hydroxy S-ibuprofen-glucuronide; 2-Hydroxyphenylacetate; 2-Oxobutanoate; 2-Hydroxycarbamazepine; 2-Hydroxy Carbamazepine Glucuronide; 2-Hydroxymetronidazole; 2-Hydroxymetronidazole Glucuronide; L-dopa; 3-hydroxy S-ibuprofen; 3-hydroxy S-ibuprofen-glucuronide; 3-methoxy-acetaminophen; 3-Hydroxycarbamazepine; 3-Hydroxy Carbamazepine Glucuronide; 3-Hydroxydesloratadine; 3-Hydroxydesloratadine Glucuronide; 3-Hydroxy N-Desethylamiodarone (3-Hydroxy_MDEA) (M8); 3-Hydroxy N-Desethylamiodarone Glucuronide (3-Hydroxy_MDEA_Glc) (M15); 3-Hydroxymorphinan; 3-Hydroxymorphinan O-Glucuronide; 4-Aminobutanoate; 4-Aminobenzoate; 4-Dehydroxytempol; 4-Dehydroxytempol 1-O-Glucuronide; 4-OH-midazolam-glucuronide; 4-Hydroxydiclofenac; 4-Hydroxydiclofenac Glucuronide; 4-Hydroxybenzyl Ketoprofen; 4-Hydroxybenzyl Ketoprofen Glucuronide; 4-Hydroxy Levamisole (M1); 4-Hydroxy Levamisole Glucuronide; 4-Hydroxymethamphetamine; 4-Hydroxymethamphetamine Glucuronide; 4-Hydroxypropanolol; 4-Hydroxypropranolol Glucuronide; 4-Hydroxytriazolam; 4-Hydroxy Triazolam Glucuronide; 4-Hydroxyvoriconazole; 4-Hydroxyvoriconazole Glucuronide; 4-OH-midazolam; 5-Aminosalicylic Acid (Mesalamine); 5-Fluorouracil; 5-Methyltetrahydrofolate; 5-Hydroxy-Sulfapyridine; 5-Hydroxy-Sulfapyridine-O-Glucuronide; 5-hydroxy-fluvastatin; 5-hydroxy-fluvastatin-glucuronide; 6-beta-OH-gliclazide; 6-beta-OH-gliclazide-glucuronide; 6-hydroxy-fluvastatin; 6-hydroxy-fluvastatin-glucuronide; 7-Aminoclonazepam; 7-beta-OH-gliclazide; 7-beta-OH-gliclazide-glucuronide; 7-Dehydrochenodeoxycholate; 3alpha,12alpha-Dihydroxy-7-oxo-5beta-cholanate; 7-hydroxy-Efavirenz; 7-hydroxy-Efavirenz Glucuronide; 8,14-Dihydroxyefavirenz; 8,14-Dihydroxyefavirenz Glucuronide; 8-hydroxy-Efavirenz; 8-hydroxy-Efavirenz Glucuronide; chenodeoxycholate; L-cysteate(1-); N-Hydroxylated Phenacetin; N-Hydroxylated Phenacetin Glucuronide; R-6-Hydroxywarfarin; R-6-Hydroxywarfarin Glucuronate; R-7-Hydroxywarfarin; R-7-Hydroxy Warfarin Glucuronate; R-8-Hydroxywarfarin; R-8-Hydroxywarfarin Glucuronate; S-4-Hydroxywarfarin; S-4-Hydroxywarfarin Glucuronate; S-6-Hydroxywarfarin; S-6-Hydroxywarfarin Glucuronate; Acetate; N-Acetyl-5-Aminosalicylic Acid; Acetyl 4-Aminobenzoylglycine; Acetyl 4-Aminobenzoylglycine Glucuronide; Acetaldehyde; N-acetyl-D-glucosamine; N-Acetylisoniazid; acetaminophen/ paracetamol; Acetaminophen Glucuronide; Acetaminophen glucuronide; Adenosine; Adenosylcobalamin; 2-Oxoglutarate; D-alanine; L-alanine; L-alanyl-L-aspartate; L-alanyl-L-glutamine; L-alanyl-L-glutamate; L-alanylglycine; L-alanyl-L-histidine; L-alanyl-L-leucine; L-alanyl-L-threonine; Allantoin; 4-Hydroxyalprazolam; 4-Hydroxyalprazolam Glucuronide; Alpha-Hydroxyalprazolam; Alpha-Hydroxyalprazolam Glucuronide; Desmethylalfentanil (AM14); Desmethylalfentanil Glucuronide (AM14 Glucuronide); AM1c (cyclosporine); AM1c-glucuronide (cyclosporine); N-(4-Hydroxyphenyl)Propanamide (AM5); N-(4-Hydroxyphenyl)Propanamide Glucuronide (AM5 Glucuronide); Desmethylnoralfentanil (AM6); Desmethylnoralfentanil Glucuronide (AM6 Glucuronide); Amiodarone; Carboxylamiodarone (M12); Carboxylamiodarone Glucuronide (M19); Amiodarone Glucuronide (M16); 4-Aminobenzoylglycine; 4-Aminobenzoylglycine Glucuronide; Oxidation Product Of M3 M6; Amantadine M6 Glucuronide; 7-Amino Nitrozepam; L-arabinose; Arbutin; L-arginine; L-asparagine; arsenite; arsenate; L-aspartate; atorvastatin-acid; atorvastatin-acyl-glucuronide / G2; atorvastatin-ether-glucuronide -G1; atorvastatin-lactone; atorvastatin-lactone-ether-glucuronide / G3; (Bis-(P-Hydroxyphenyl)-Pyridyl-2-Methane; Bis-(P-Hydroxy-Phenyl)-Pyridyl-2-Methane Glucuronide; BILR 355; BILR M10; BILR M12; BILR M14; BILR M15.
Boundary reactions, extracellular space, both ways: BILR M16; BILR M7; Bosentan; Bosentan Glucuronide; Biotin; butanesulfonate; benzoate; Benzoic Acid Glucuronide; Benzamide; calcium(2+); S-carboxy ibuprofen; S-carboxy ibuprofen glucuronide; Cob(I)alamin; Cob(II)alamin; Carbamazepine; Carbamazepine Glucuronide; Cadmium; CD6168; CD6168 Glucuronide; cellobiose; L-cysteinylglycine; Chloramphenicol; Chloramphenicol 3-Glucuronide; Choline; Cholate; Citrate; Chloride; Celecoxib; Carboxycelecoxib; Carboxycelecoxib Glucuronide; Celecoxib Glucuronide; Clopidogrel Carboxylic Acid; Clopidogrel Acyl-Beta-D-Glucuronide; Carbon dioxide; Co2+; L-Carnitine; cerivastatin-M1; cerivastatin-M23; cytosine; crotonobetaine; Cu2+; cerivastatin-M1-glucuronide; cerivastatin-M23-glucuronide; Cyanate; Cytidine; Clonazepam; Deaminated Amiodarone (M5); Deaminated Amiodarone Glucuronide (M14); 2-deoxyadenosine; Diclofenac; Diclofenac Acyl Glucuronide; Deoxycytidine; Di-N-Desethylamiodarone (DDEA); Di-N-Desethylamiodarone Glucuronide Conjugate (DDEA_Glc); Desmethylastemizole; Desmethylastemozole Glucuronide; Gemcitabine; 2,2-Difluorodeoxyuridine; Deoxyguanosine; 5,6-Dihydro-5-fluorouracil; 2,3-dihydroxicinnamic acid; 3-(2,3-Dihydroxyphenyl)propanoate; Digoxin; Digoxin 16-Glucuronide; Deoxyinosine; Deleobuvir; Deleobuvir Glucuronide; Dimethylamine; Dimethyl sulfide; Dimethyl sulfoxide; 5-O-Desmethyl Donepezil; 6-O-Desmethyldonepezil; Donepezil Metabolite M11; Donepezil Metabolite M12; Donepezil Metabolite M13; Donepezil Metabolite M14; Donepezil Metabolite M9; Etravarine Dihydroxylated (M4, M5, M6); Etravarine Dihydroxylated Glucuronide; Dihydroxyvoriconazole; Dihydroxyvoriconazole Glucuronide; Dopamine; 2-deoxy-D-ribose; Deoxyuridine; Dextrorphan; Dextrorphan O-Glucuronide; Efavirenz; Efavirenz Glucuronide; Eltrombopag; Eltrombopag Glucuronide (M2); Eltrombopag M3 (Glucuronide Conjugate); Eltrombopag M4 (Glucuronide Conjugate); Estradiol c; 17beta-estradiol 3-glucosiduronic acid; Estriol c; 16-Glucuronide-estriol; Estrone cytosol; estrone 3-glucosiduronic acid; Ethanolamine; ethanesulfonate; Ethanol; Ezetimibe; Ezetimibe Glucuronide; formaldehyde; 5-Fluorocytosine; Fe2+; Fe3+; Ferrichrome; Folate; Formate; D-Fructose; D-Fructuronate; L-Fucose 1-phosphate; Fumarate; fluvastatin; fluvstatin-glucuronide; des-isopropyl-dihydro-fluvastatin-tetranor; des-isopropyl-dihydro-fluvastatin-tetranor-glucuronide; D-Glucose 6-phosphate; D-Galactose; D-Galactarate; D-Galactonate; galactitol; D-Galacturonate; D-Glucosamine; gamma-butyrobetaine; glucuronide-conjugate of 3-methoxy-acetaminophen; D-glucose; D-gluconate; D-glucarate(2-); D-glucuronate; L-glutamine; Galantamine; Galantamine Glucuronide; L-glutamate; Glycine; Glycyl-L-asparagine; Glycyl-L-aspartate; glycine betaine; Glycerol; Glycerol 3-phosphate; glycolate; Gly-Cys; Glycyl-L-glutamine; Glycyl-L-glutamate; Glycylleucine; Glycyl-L-methionine; Glycylphenylalanine; Glycylproline; Glycyl-L-tyrosine.
Boundary reactions, extracellular space, both ways: Gemfibrozil; Gemfibrozil 1-O-Beta-Glucuronide; Gemfibrozil M1 (4-Ring Hydroxylated Metabolite); Gemfibrozil M2 (Benzyl Alcohol Metabolite); Gemfibrozil M3 (Benzoic Acid Metabolite); M3 Glucuronide; M2 Glucuronide; M1 Glucuronide; Guanosine; glucuronide-thiomethyl-acetaminophen conjugate; proton; Hydrogen; Water; Hexadecanoate (n-C16:0); hexanesulfonate; Hg2+; L-histidine; Hesperetin; Hesperetin 3,7-Diglucuronide; Hesperetin 3-O-Glucuronide (Aglycone Of Hesperidin); Hesperetin 3-O-Sulfate; Hesperetin 3-O-Glucuronide 7-Sulfate; Hesperetin 7-O-Glucuronide (Aglycone Of Hesperidin); Hesperetin 7-O-Sulfate; Hesperetin 7-O-Glucuronide 3-Sulfate; Hypoxanthine; ibuprofen-S; ibuprofen acyl glucuronide; L-Idonate; L-isoleucine; Indomethacin; Indomethacin Glucuronide; indole-3-acetate; Indole; Inosine; Indinavir; Indanyl Glucuronide M1; Isethionic acid; Isoniazid; Isosorbide 5-Mononitrate; Isosorbide 5-Mononitrate 2-Beta-D-Glucuronide; potassium; Ketoprofen (2-(3-Benzoylphenyl)Propionic Acid); Ketoprofen Glucuronide; D-lactate; L-lactate; Lactulose; Lactose; L-leucine; Losartan-E3174/ losartan-M6; Losartan; Losartan-N1-glucuronide; Losartan-M4 (glucuronide derivative); Losartan-N2-glucuronide / Losartan-M7; L-lysine; L-malate; Maltose; Maltohexaose; maltotriose; D-Mannose; D-Mannose 6-phosphate; mannotriose (beta-1,4); Midazolam; Midazolam Glucuronide; Midazolam-Glucuronide; Melibiose; methanol; D-Methionine; L-methionine; L-methionyl-L-alanine; L-methionine-R-sulfoxide; L-Methionine Sulfoxide; magnesium; Misonidazole; Misonidazole Glucuronide; Mn2+; D-Mannitol; 3-(n-Morpholino)Propanesulfonic Acid; Menaquinone 7; Menaquinone 8; Morphine; Morphine 3-Glucuronide; Morphine 6-Glucuronide; methanesulfonate; Metronidazole; Metronidazole Beta-D-Glucuronide; Sodium; Nicotinate; Nicotinamide; Nitrosochloramphenicol; Ammonium; NMN; Nitrite; Nitrate; Nisoldipine (M5); Nisoldipine (M5) Glucuronide; Norverapamil; Norverapamil Glucuronide; Nitrazepam, Benzalin, Neozepam; O2; octadecanoate (n-C18:0); O-Desmethylepigalantamine; O-Desmethylepigalantamine Glucuronide; O-Desmethylgalantamine; O-Desmethylgalantamine Glucuronide; Etravarine Monohydroxylated (M1, M2, M3); Etravarine Monohydroxylated Glucuronide (M7); P-Hydroxyphenobarbital; Phenobarbital O-Glucuronide; Ornithine; phenylacetate; Lead; p-Cresol; L-phenylalanine; Protoheme; p-hydroxyphenylpropionic acid; 3-(3-Hydroxyphenyl)Propionate Glucuronide; Phenacetin Glucuronide; hydrogenphosphate; Pimelate; (R)-Pantothenate; Propionate; Diphosphate; Phenylpropanoate; L-proline; Probenecid; Probenecid Acyl Beta-D-Glucuronide; Prontosil; Prontosil Glucuronide; Propranolol; Propranolol Glucuronide; Paroxetine Mi; Paroxetine Mii; Paroxetine Mii Glucuronide; Paroxetine Mi Glucuronide; Putrescine; pitavastatin; pitavastatin-glucuronide; pravastatin; pravastatin glucuronide; Pyridoxamine; Pyridoxal; Pyridoxine; Ubiquinone-8; R406; Lactam N-Glucuronide Of R406; R529; Glucuronide R529; R788 (Fostamatinib); Regorafenib.
Boundary reactions, extracellular space, both ways: regorafenib-N-ß-glucuronide; Repaglinide; Repaglinide Acyl-Beta-D-Glucuronide; D-ribose; Riboflavin; L-Rhamnose; SKF 104557 (N-Despropyl Ropinirole); SKF 104557 Carbamyl Glucuronide; SKF 96990; SKF 96990 Glucuronide; Hydroxy Ropinirole; SKF 89124 Glucuronide; rosuvastatin; rosuvastatin-glucuronide; Salicin; Sb-611855 (Intermediate Of M3); Sb_Y (Intermediate Of M4); D-glucitol; SCH 488128; SCH 57871; SCH 57871 Glucuronide; selenate; selenite; D-serine; L-serine; Nw 1689 (N-Dealkylated Safinamide); Nw 1689 Acyl Glucuronide; Sulfathiazole; Sulfathiazole Glucuronide; Siroheme; simvastatin-acyl-glucuronide; 2-Sulfamoylacetylphenol; 2-Sulfamoylacetylphenol Glucuronide; simvastatin dihydroxy acid form; SN-38; SN38 glucuronide; sulfate; Spermidine; Sulfinpyrazone; Sulfinpyrazone Glucuronide; Sulfinpyrazone Sulfone; Sulfinpyrazone Sulfone Glucuronide; Sitagliptin; Sitagliptin M3 (Ether Glucuronide Conjugate Of A Hydroxylated Derivative); Sitagliptin M4 (N-Carbomyl Glucuronide Conjugate); Succinate; Sucrose; sulfoacetate; D-Tagaturonate; N-(2-Methyl-3-Chlorophenyl)-Anthranilic Acid; Taurine; Troglitazone; Troglitazone Glucuronide; 5,6,7,8-Tetrahydrofolate; Thiamin; L-threonine; thiomethyl-sulphoxide-conjugate-acetaminophen; Thymidine; Tolfenamic Acid; Tolfenamic Acid 1A; Tolfenamic Acid 1B; Tolfenamic Acid 1X; Tolfenamic Acid 2; Tolfenamic Acid 2A; Tolfenamic Acid 3; Tolfenamic Acid 4; N-(2-Hydroxymethyl-3-Chlorophenyl)-Anthranilic Acid; N-(2-Hydroxymethyl-3-Chloro-4-Hydroxyphenyl)-Anthranilic Acid; N-(2-Formyl-3-Chlorophenyl) Anthranilic Acid; N-(2-Methyl-3- Chloro-4-Hydroxyphenyl)-Anthranilic Acid; Tolfenamic Acid M4A; N-(2-Methyl-3-Chloro-5-Hydroxyphenyl)-Anthranilic Acid; Tolfenamic Acid M5A; Tolfenamic Acid M5B; N-(2-Carboxy-3-Chlorophenyl)-Anthranilic Acid; N-(2-Methyl-3-Chloro-4-Metoxyphenyl)-Anthranilic Acid; Telmisartan; Telmisartan Glucuronide; trimethylamine; thiomethyl-conjugate-acetaminophen; Trimethylamine N-oxide; Tolcapone; Tolcapone N-Acetyl Amino Metabolite; Tolcapone N-Acetyl Amino Glucuronide; Tolcapone Amine Derivative; Tolcapone Amine Glucuronide; Tolcapone 3-Beta-D-Glucuronide; Tempol 1-O-Glucuronide And 4-O-Glucoside; Tempol 4-O-Glucoside; Tempol 4-O-Glucuronide; Tempol Hydroxylamine; Trehalose; L-tryptophan; thiomethyl-sulphoxide-acetaminophen-glucuronide; thiosulfate(2-); tetradecanoate (n-C14:0); L-tyrosine; uracil; Uridine; L-valine; Xanthine; xanthosine; aldehydo-D-xylose; Zinc.

Genes: ECP02999178_RS23520, ECP02999178_RS24245, ECP02999178_RS09685, ECP02999178_RS05635, ECP02999178_RS23535, ECP02999178_RS10485, ECP02999178_RS20110, ECP02999178_RS16665, ECP02999178_RS06400, ECP02999178_RS01540, ECP02999178_RS01545, ECP02999178_RS25540, ECP02999178_RS00625, ECP02999178_RS23530, ECP02999178_RS03730, ECP02999178_RS20300, ECP02999178_RS15835, ECP02999178_RS20030, ECP02999178_RS24885, ECP02999178_RS22730, ECP02999178_RS26265, ECP02999178_RS01855, ECP02999178_RS26590, ECP02999178_RS06410, ECP02999178_RS01895, ECP02999178_RS20940, ECP02999178_RS02910, ECP02999178_RS01830, ECP02999178_RS03655, ECP02999178_RS17165, ECP02999178_RS01860, ECP02999178_RS01835, ECP02999178_RS22725, ECP02999178_RS01925, ECP02999178_RS02925, ECP02999178_RS25130, ECP02999178_RS21410, ECP02999178_RS01920, ECP02999178_RS20295, ECP02999178_RS20835, ECP02999178_RS17675, ECP02999178_RS01845, ECP02999178_RS17660, ECP02999178_RS04480, ECP02999178_RS01940, ECP02999178_RS01930, ECP02999178_RS01910, ECP02999178_RS01900, ECP02999178_RS08025, ECP02999178_RS23540, ECP02999178_RS23165, ECP02999178_RS01965, ECP02999178_RS01875, ECP02999178_RS12745, ECP02999178_RS16595, ECP02999178_RS01840, ECP02999178_RS01850, ECP02999178_RS13165, ECP02999178_RS01950, ECP02999178_RS25125, ECP02999178_RS21130, ECP02999178_RS09635, ECP02999178_RS14020, ECP02999178_RS24890, ECP02999178_RS04485, ECP02999178_RS25890, ECP02999178_RS19175, ECP02999178_RS01865, ECP02999178_RS13960, ECP02999178_RS01880, ECP02999178_RS21630, ECP02999178_RS20935, ECP02999178_RS01955, ECP02999178_RS18015, ECP02999178_RS13170, ECP02999178_RS13180, ECP02999178_RS05880, ECP02999178_RS26260, ECP02999178_RS02000, ECP02999178_RS29655, ECP02999178_RS01870, ECP02999178_RS01915, ECP02999178_RS21135, ECP02999178_RS01885, ECP02999178_RS23160, ECP02999178_RS13150, ECP02999178_RS08430, ECP02999178_RS15240, ECP02999178_RS25135, ECP02999178_RS01890, ECP02999178_RS13155, ECP02999178_RS01945, ECP02999178_RS21415, ECP02999178_RS26250, ECP02999178_RS01905, ECP02999178_RS03750, ECP02999178_RS25140, ECP02999178_RS01960, ECP02999178_RS20250, ECP02999178_RS25145, ECP02999178_RS20305, ECP02999178_RS17450, ECP02999178_RS20855, ECP02999178_RS17665, ECP02999178_RS23545, ECP02999178_RS16280